A KEGG organism pathway
Organism: Erythrobacter litoralis HTCC2594 (Prokaryotes > Bacteria > Alphaproteobacteria > Erythrobacter) (part 3 of 7)
Derived from the reference map by orthology, which does not show that the pathway is active here.

[Reaction sequence 27]
(4) From the substrate of step 2: Glycine + Tetrahydrofolate <=> Ammonia + 5,10-Methylenetetrahydrofolate. Glycine + Tetrahydrofolate + NAD+ <=> 5,10-Methylenetetrahydrofolate + Ammonia + CO2 + NADH + H+ (R01221, EC 1.4.1.27). Catalysed by glycine cleavage system P protein (glycine dehydrogenase) subunit 1: ELI_10065; glycine cleavage system P protein (glycine dehydrogenase) subunit 2: ELI_10060; dihydrolipoyl dehydrogenase: ELI_06145, ELI_08010; glycine cleavage system T protein (aminomethyltransferase): ELI_10075; glycine cleavage system H protein: ELI_10070.

[Reaction sequence 28]
(1) 3-Methyl-2-oxobutanoic acid + Acetyl-CoA <=> alpha-Isopropylmalate. alpha-Isopropylmalate + CoA <=> Acetyl-CoA + 3-Methyl-2-oxobutanoic acid + H2O (R01213, EC 2.3.3.13). Catalysed by 2-isopropylmalate synthase: ELI_05465.
(2) alpha-Isopropylmalate => (2R,3S)-3-Isopropylmalate. alpha-Isopropylmalate <=> 2-Isopropylmaleate + H2O (R03968, EC 4.2.1.33). Catalysed by 3-isopropylmalate/(R)-2-methylmalate dehydratase large subunit: ELI_03310; 3-isopropylmalate/(R)-2-methylmalate dehydratase small subunit: ELI_03300. Then: (2R,3S)-3-Isopropylmalate <=> 2-Isopropylmaleate + H2O (R04001, EC 4.2.1.33). Catalysed by 3-isopropylmalate/(R)-2-methylmalate dehydratase large subunit: ELI_03310; 3-isopropylmalate/(R)-2-methylmalate dehydratase small subunit: ELI_03300.
(3) (2R,3S)-3-Isopropylmalate <=> 4-Methyl-2-oxopentanoate. (2R,3S)-3-Isopropylmalate + NAD+ <=> (2S)-2-Isopropyl-3-oxosuccinate + NADH + H+ (R04426, EC 1.1.1.85). Catalysed by 3-isopropylmalate dehydrogenase: ELI_08335. Then: 4-Methyl-2-oxopentanoate + CO2 <=> (2S)-2-Isopropyl-3-oxosuccinate (R01652). Non-enzymatic.

[Reaction sequence 29 (genes listed for only part of it)]
(1) Acetyl-CoA <=> Malonyl-CoA. ATP + Acetyl-CoA + HCO3- <=> ADP + Orthophosphate + Malonyl-CoA (R00742, EC 6.4.1.2). Catalysed by acetyl-CoA carboxylase, biotin carboxylase subunit: ELI_03100; acetyl-CoA carboxylase carboxyl transferase subunit alpha: ELI_04990; acetyl-CoA carboxylase carboxyl transferase subunit beta: ELI_07600; acetyl-CoA carboxylase biotin carboxyl carrier protein: ELI_03105.
(2) Malonyl-CoA <=> Malonyl-[acyl-carrier protein]. Malonyl-CoA + Acyl-carrier protein <=> CoA + Malonyl-[acyl-carrier protein] (R01626, EC 2.3.1.39). Catalysed by [acyl-carrier-protein] S-malonyltransferase: ELI_07340.
(3) From the substrate of step 1: Acetyl-CoA <=> Acetyl-[acyl-carrier protein]. Reaction R01624. No gene is listed for this step.
(4) Acetyl-[acyl-carrier protein] + Malonyl-[acyl-carrier protein] <=> Acetoacetyl-[acp]. Reaction R04355 (ELI_06740, ELI_03990), as in step 1 of reaction sequence 1.
- Alternative to steps 3-4: Acetyl-CoA + Malonyl-[acyl-carrier protein] <=> Acetoacetyl-[acp]. Acetyl-CoA + Malonyl-[acyl-carrier protein] <=> Acetoacetyl-[acp] + CoA + CO2 (R10707, EC 2.3.1.180). Catalysed by 3-oxoacyl-[acyl-carrier-protein] synthase III: ELI_08620.

[Reaction sequence 30]
(1) Octanoyl-[acp] <=> [Lipoyl-carrier protein E2]-N6-octanoyl-L-lysine. Octanoyl-[acp] + Lipoyl-carrier protein E2 <=> [Lipoyl-carrier protein E2]-N6-octanoyl-L-lysine + Acyl-carrier protein (R12427, EC 2.3.1.181). Catalysed by lipoyl(octanoyl) transferase: ELI_00410.
(2) [Lipoyl-carrier protein E2]-N6-octanoyl-L-lysine <=> Enzyme N6-(dihydrolipoyl)lysine. [Lipoyl-carrier protein E2]-N6-octanoyl-L-lysine + [Fe-S] cluster scaffold protein carrying a [4Fe-4S]2+ cluster + 2 S-Adenosyl-L-methionine + 2 Reduced [2Fe-2S] ferredoxin + 8 H+ <=> Enzyme N6-(dihydrolipoyl)lysine + [Fe-S] cluster scaffold protein + 2 Hydrogen sulfide + 4 Fe2+ + 2 L-Methionine + 2 5'-Deoxyadenosine + 2 Oxidized [2Fe-2S] ferredoxin (R12423, EC 2.8.1.8). Catalysed by lipoyl synthase: ELI_06310.
(3) From the substrate of step 1: Octanoyl-[acp] <=> [Glycine cleavage system H]-N6-octanoyl-L-lysine. Octanoyl-[acp] + Glycine cleavage system H <=> [Glycine cleavage system H]-N6-octanoyl-L-lysine + Acyl-carrier protein (R12428, EC 2.3.1.181). Catalysed by lipoyl(octanoyl) transferase: ELI_00410.
(4) [Glycine cleavage system H]-N6-octanoyl-L-lysine <=> Dihydrolipoylprotein. [Glycine cleavage system H]-N6-octanoyl-L-lysine + [Fe-S] cluster scaffold protein carrying a [4Fe-4S]2+ cluster + 2 S-Adenosyl-L-methionine + 2 Reduced [2Fe-2S] ferredoxin + 8 H+ <=> Dihydrolipoylprotein + [Fe-S] cluster scaffold protein + 2 Hydrogen sulfide + 4 Fe2+ + 2 L-Methionine + 2 5'-Deoxyadenosine + 2 Oxidized [2Fe-2S] ferredoxin (R12424, EC 2.8.1.8). Catalysed by lipoyl synthase: ELI_06310.

[Reaction sequence 31]
(1) beta-Carotene <=> Echinenone. beta-Carotene + 2 Reduced acceptor + 2 Oxygen <=> Echinenone + 2 Acceptor + 3 H2O (R05345, EC 1.14.99.63). Catalysed by beta-carotene/zeaxanthin 4-ketolase: ELI_03320.
(2) Echinenone <=> Canthaxanthin. Echinenone + 2 Reduced acceptor + 2 Oxygen <=> Canthaxanthin + 2 Acceptor + 3 H2O (R07563, EC 1.14.99.63). Catalysed by beta-carotene/zeaxanthin 4-ketolase: ELI_03320.
(3) Canthaxanthin <=> Phoenicoxanthin. Canthaxanthin + 2 Reduced ferredoxin + H+ + Oxygen <=> Phoenicoxanthin + 2 Oxidized ferredoxin + H2O (R07568, EC 1.14.15.24). Catalysed by beta-carotene 3-hydroxylase: ELI_03325.
(4) Phoenicoxanthin <=> Astaxanthin. Phoenicoxanthin + 2 Reduced ferredoxin + H+ + Oxygen <=> Astaxanthin + 2 Oxidized ferredoxin + H2O (R07572, EC 1.14.15.24). Catalysed by beta-carotene 3-hydroxylase: ELI_03325.

[Reaction sequence 32]
(1) Lycopene <=> gamma-Carotene (R05341, EC 5.5.1.19). Catalysed by lycopene beta-cyclase: ELI_09880.
(2) gamma-Carotene <=> beta-Carotene (R03824, EC 5.5.1.19). Catalysed by lycopene beta-cyclase: ELI_09880.
(3) beta-Carotene => beta-Cryptoxanthin. beta-Carotene + 2 Reduced ferredoxin + H+ + Oxygen <=> beta-Cryptoxanthin + 2 Oxidized ferredoxin + H2O (R07558, EC 1.14.15.24). Catalysed by beta-carotene 3-hydroxylase: ELI_03325.
(4) beta-Cryptoxanthin => Zeaxanthin. beta-Cryptoxanthin + 2 Reduced ferredoxin + H+ + Oxygen <=> Zeaxanthin + 2 Oxidized ferredoxin + H2O (R07559, EC 1.14.15.24). Catalysed by beta-carotene 3-hydroxylase: ELI_03325.

[Reaction sequence 33]
(1) 3-Phospho-D-glycerate <=> 3-Phosphonooxypyruvate. 3-Phospho-D-glycerate + NAD+ <=> 3-Phosphonooxypyruvate + NADH + H+ (R01513, EC 1.1.1.95). Catalysed by D-3-phosphoglycerate dehydrogenase / 2-oxoglutarate reductase: ELI_01970.
(2) 3-Phosphonooxypyruvate <=> O-Phospho-L-serine. O-Phospho-L-serine + 2-Oxoglutarate <=> 3-Phosphonooxypyruvate + L-Glutamate (R04173, EC 2.6.1.52). Catalysed by phosphoserine aminotransferase: ELI_01955.
(3) O-Phospho-L-serine <=> L-Serine. O-Phospho-L-serine + H2O <=> L-Serine + Orthophosphate (R00582, EC 3.1.3.3). Catalysed by phosphoserine phosphatase: ELI_05525.

[Reaction sequence 34]
(1) Chorismate <=> Prephenate (R01715, EC 5.4.99.5). Catalysed by chorismate mutase: ELI_03660.
(2) Prephenate <=> Phenylpyruvate. Prephenate <=> Phenylpyruvate + H2O + CO2 (R01373, EC 4.2.1.51). Catalysed by prephenate dehydratase: ELI_10290.
(3) Phenylpyruvate <=> L-Phenylalanine. L-Phenylalanine + 2-Oxoglutarate <=> Phenylpyruvate + L-Glutamate (R00694, EC 2.6.1.57, 2.6.1.9). Catalysed by histidinol-phosphate aminotransferase: ELI_11415; aromatic-amino-acid transaminase: ELI_00130.

[Reaction sequence 35]
(1) Chorismate <=> Prephenate. Reaction R01715 (ELI_03660), as in step 1 of reaction sequence 34.
(2) Prephenate <=> L-Arogenate. Oxaloacetate + L-Arogenate <=> L-Aspartate + Prephenate (R01731, EC 2.6.1.57). Catalysed by aromatic-amino-acid transaminase: ELI_00130.
(3) L-Arogenate <=> L-Tyrosine. L-Arogenate + NAD+ <=> L-Tyrosine + CO2 + NADH + H+ (R00732, EC 1.3.1.43). Catalysed by cyclohexadieny/prephenate dehydrogenase: ELI_11420.

[Reaction sequence 36]
(1) L-Glutamate <=> L-Glutamyl 5-phosphate. ATP + L-Glutamate <=> ADP + L-Glutamyl 5-phosphate (R00239, EC 2.7.2.11). Catalysed by glutamate 5-kinase: ELI_01860, ELI_07235.
(2) L-Glutamyl 5-phosphate <=> L-Glutamate 5-semialdehyde. L-Glutamate 5-semialdehyde + Orthophosphate + NADP+ <=> L-Glutamyl 5-phosphate + NADPH + H+ (R03313, EC 1.2.1.41). Catalysed by glutamate-5-semialdehyde dehydrogenase: ELI_07240.
(3) L-Glutamate 5-semialdehyde <=> (S)-1-Pyrroline-5-carboxylate. L-Glutamate 5-semialdehyde <=> (S)-1-Pyrroline-5-carboxylate + H2O (R03314). Non-enzymatic.
(4) (S)-1-Pyrroline-5-carboxylate <=> L-Proline. L-Proline + NADP+ <=> (S)-1-Pyrroline-5-carboxylate + NADPH + H+ (R01251, EC 1.5.1.2). Catalysed by pyrroline-5-carboxylate reductase: ELI_01840.

[Reaction sequence 37]
(1) Propanoyl-CoA <=> (S)-Methylmalonyl-CoA. ATP + Propanoyl-CoA + HCO3- <=> ADP + Orthophosphate + (S)-Methylmalonyl-CoA (R01859, EC 6.4.1.3). Catalysed by propionyl-CoA carboxylase alpha subunit: ELI_04935; propionyl-CoA carboxylase beta subunit: ELI_04890.
(2) (S)-Methylmalonyl-CoA <=> (R)-Methylmalonyl-CoA. (R)-Methylmalonyl-CoA <=> (S)-Methylmalonyl-CoA (R02765, EC 5.1.99.1). Catalysed by methylmalonyl-CoA/ethylmalonyl-CoA epimerase: ELI_04895.
(3) (R)-Methylmalonyl-CoA <=> Succinyl-CoA (R00833, EC 5.4.99.2). Catalysed by methylmalonyl-CoA mutase: ELI_04910.

[Reaction sequence 38]
(1) Pyruvate + Thiamin diphosphate => 2-(alpha-Hydroxyethyl)thiamine diphosphate. Pyruvate + Thiamin diphosphate <=> 2-(alpha-Hydroxyethyl)thiamine diphosphate + CO2 (R00014, EC 1.2.4.1, 2.2.1.6). Catalysed by pyruvate dehydrogenase E1 component subunit alpha: ELI_06405; pyruvate dehydrogenase E1 component subunit beta: ELI_06400; acetolactate synthase I/II/III large subunit: ELI_03930, ELI_04475, ELI_05515; acetolactate synthase I/III small subunit: ELI_05510.
(2) 2-(alpha-Hydroxyethyl)thiamine diphosphate + Enzyme N6-(lipoyl)lysine <=> [Dihydrolipoyllysine-residue acetyltransferase] S-acetyldihydrolipoyllysine + Thiamin diphosphate (R03270, EC 1.2.4.1). Catalysed by pyruvate dehydrogenase E1 component subunit alpha: ELI_06405; pyruvate dehydrogenase E1 component subunit beta: ELI_06400.
(3) [Dihydrolipoyllysine-residue acetyltransferase] S-acetyldihydrolipoyllysine => Acetyl-CoA + Enzyme N6-(dihydrolipoyl)lysine. Acetyl-CoA + Enzyme N6-(dihydrolipoyl)lysine <=> CoA + [Dihydrolipoyllysine-residue acetyltransferase] S-acetyldihydrolipoyllysine (R02569, EC 2.3.1.12). Catalysed by pyruvate dehydrogenase E2 component (dihydrolipoyllysine-residue acetyltransferase): ELI_06130.
- Alternative to steps 1-3: Pyruvate <=> Acetyl-CoA. Pyruvate + CoA + NAD+ <=> Acetyl-CoA + CO2 + NADH + H+ (R00209, EC 1.2.1.104). Catalysed by pyruvate dehydrogenase E1 component subunit alpha: ELI_06405; pyruvate dehydrogenase E1 component subunit beta: ELI_06400; dihydrolipoyl dehydrogenase: ELI_06145, ELI_08010; pyruvate dehydrogenase E2 component (dihydrolipoyllysine-residue acetyltransferase): ELI_06130. Alternatively: 2 Reduced ferredoxin + Acetyl-CoA + CO2 + 2 H+ <=> 2 Oxidized ferredoxin + Pyruvate + CoA (R01196, EC 1.2.7.11). Catalysed by 2-oxoglutarate/2-oxoacid ferredoxin oxidoreductase subunit alpha: ELI_07070; 2-oxoglutarate/2-oxoacid ferredoxin oxidoreductase subunit beta: ELI_07065.
(4) Enzyme N6-(dihydrolipoyl)lysine <=> Enzyme N6-(lipoyl)lysine. Reaction R07618 (ELI_06145, ELI_08010), as in step 6 of reaction sequence 3.

[Reaction sequence 39]
(1) Phosphatidate <=> CDP-diacylglycerol. CTP + Phosphatidate <=> Diphosphate + CDP-diacylglycerol (R01799, EC 2.7.7.41). Catalysed by phosphatidate cytidylyltransferase: ELI_03800.
(2) CDP-diacylglycerol <=> Phosphatidylserine. CDP-diacylglycerol + L-Serine <=> CMP + Phosphatidylserine (R01800, EC 2.7.8.8). Catalysed by CDP-diacylglycerol---serine O-phosphatidyltransferase: ELI_03755.
(3) Phosphatidylserine <=> Phosphatidylethanolamine. Phosphatidylserine <=> Phosphatidylethanolamine + CO2 (R02055, EC 4.1.1.65). Catalysed by phosphatidylserine decarboxylase: ELI_03750, ELI_11985.

[Reaction sequence 40]
(1) Carbamoyl phosphate + L-Ornithine <=> L-Citrulline. Carbamoyl phosphate + L-Ornithine <=> Orthophosphate + L-Citrulline (R01398, EC 2.1.3.3). Catalysed by ornithine carbamoyltransferase: ELI_13920.
(2) L-Citrulline + L-Aspartate <=> N-(L-Arginino)succinate. ATP + L-Citrulline + L-Aspartate <=> AMP + Diphosphate + N-(L-Arginino)succinate (R01954, EC 6.3.4.5). Catalysed by argininosuccinate synthase: ELI_07850.
(3) N-(L-Arginino)succinate <=> L-Arginine + Fumarate. N-(L-Arginino)succinate <=> Fumarate + L-Arginine (R01086, EC 4.3.2.1). Catalysed by argininosuccinate lyase: ELI_02035.

[Reaction sequence 41]
(1) D-Fructose 6-phosphate <=> D-Mannose 6-phosphate. D-Mannose 6-phosphate <=> D-Fructose 6-phosphate (R00772, EC 5.3.1.8). Catalysed by mannose-6-phosphate isomerase: ELI_13425.
(2) D-Mannose 6-phosphate <=> D-Mannose 1-phosphate (R01818, EC 5.4.2.8). Catalysed by phosphomannomutase: ELI_13715.
(3) D-Mannose 1-phosphate <=> GDP-mannose. GTP + D-Mannose 1-phosphate <=> Diphosphate + GDP-mannose (R00885, EC 2.7.7.13). Catalysed by mannose-1-phosphate guanylyltransferase: ELI_13430.

[Reaction sequence 42]
(1) L-Serine <=> O-Acetyl-L-serine. L-Serine + Acetyl-CoA <=> O-Acetyl-L-serine + CoA (R00586, EC 2.3.1.30). Catalysed by serine O-acetyltransferase: ELI_08835.
(2) O-Acetyl-L-serine + Hydrogen sulfide <=> L-Cysteine. O-Acetyl-L-serine + Hydrogen sulfide <=> L-Cysteine + Acetate (R00897, EC 2.5.1.47). Catalysed by cysteine synthase: ELI_01730, ELI_05900.

[Reaction sequence 43]
(1) L-Glutamate <=> gamma-L-Glutamyl-L-cysteine. ATP + L-Glutamate + L-Cysteine <=> ADP + Orthophosphate + gamma-L-Glutamyl-L-cysteine (R00894, EC 6.3.2.2). Catalysed by glutamate---cysteine ligase: ELI_02915.
(2) gamma-L-Glutamyl-L-cysteine <=> Glutathione. ATP + gamma-L-Glutamyl-L-cysteine + Glycine <=> ADP + Orthophosphate + Glutathione (R00497, EC 6.3.2.3). Catalysed by glutathione synthase: ELI_05990.

[Reaction sequence 44]
(1) alpha-D-Galactose <=> alpha-D-Galactose 1-phosphate. ATP + alpha-D-Galactose <=> ADP + alpha-D-Galactose 1-phosphate (R01092, EC 2.7.1.6). Catalysed by galactokinase: ELI_03500.
(2) alpha-D-Galactose 1-phosphate <=> UDP-alpha-D-galactose. UDP-glucose + alpha-D-Galactose 1-phosphate <=> D-Glucose 1-phosphate + UDP-alpha-D-galactose (R00955, EC 2.7.7.12). Catalysed by UDPglucose--hexose-1-phosphate uridylyltransferase: ELI_03505.

[Reaction sequence 45]
(1) (S)-Malate <=> Pyruvate + CO2. (S)-Malate + NADP+ <=> Pyruvate + CO2 + NADPH + H+ (R00216, EC 1.1.1.40). Catalysed by malate dehydrogenase (oxaloacetate-decarboxylating)(NADP+): ELI_14205.
(2) Pyruvate <=> Phosphoenolpyruvate. ATP + Pyruvate + Orthophosphate <=> AMP + Phosphoenolpyruvate + Diphosphate (R00206, EC 2.7.9.1). Catalysed by pyruvate, orthophosphate dikinase: ELI_05870.

[Reaction sequence 46]
(1) L-Proline <=> (S)-1-Pyrroline-5-carboxylate. L-Proline + Quinone <=> (S)-1-Pyrroline-5-carboxylate + Hydroquinone (R01253, EC 1.5.5.2). Catalysed by RHH-type transcriptional regulator, proline utilization regulon repressor / proline dehydrogenase / delta 1-pyrroline-5-carboxylate dehydrogenase: ELI_11465.
(2) (S)-1-Pyrroline-5-carboxylate <=> L-Glutamate 5-semialdehyde. L-Glutamate 5-semialdehyde <=> (S)-1-Pyrroline-5-carboxylate + H2O (R03314). Non-enzymatic.
(3) L-Glutamate 5-semialdehyde <=> L-Glutamate. L-Glutamate 5-semialdehyde + NADP+ + H2O <=> L-Glutamate + NADPH + H+ (R13148, EC 1.2.1.88). Catalysed by RHH-type transcriptional regulator, proline utilization regulon repressor / proline dehydrogenase / delta 1-pyrroline-5-carboxylate dehydrogenase: ELI_11465.

[Reaction sequence 47]
(1) GDP-mannose <=> GDP-4-dehydro-6-deoxy-D-mannose. GDP-mannose <=> GDP-4-dehydro-6-deoxy-D-mannose + H2O (R00888, EC 4.2.1.47). Catalysed by GDPmannose 4,6-dehydratase: ELI_13420.
(2) GDP-4-dehydro-6-deoxy-D-mannose <=> GDP-L-fucose. GDP-L-fucose + NADP+ <=> GDP-4-dehydro-6-deoxy-D-mannose + NADPH + H+ (R05692, EC 1.1.1.271). Catalysed by GDP-L-fucose synthase: ELI_13460.

[Reaction sequence 48]
(1) UDP-glucose <=> UDP-glucuronate. UDP-glucose + H2O + 2 NAD+ <=> UDP-glucuronate + 2 NADH + 2 H+ (R00286, EC 1.1.1.22). Catalysed by UDPglucose 6-dehydrogenase: ELI_01215.
(2) UDP-glucuronate <=> UDP-D-galacturonate (R01385, EC 5.1.3.6). Catalysed by UDP-glucuronate 4-epimerase: ELI_13270.

[Reaction sequence 49]
(1) UDP-N-acetyl-alpha-D-glucosamine <=> UDP-N-acetyl-D-mannosamine (R00420, EC 5.1.3.14). Catalysed by UDP-N-acetylglucosamine 2-epimerase (non-hydrolysing): ELI_13265.
(2) UDP-N-acetyl-D-mannosamine <=> UDP-N-acetyl-D-mannosaminouronate. UDP-N-acetyl-D-mannosamine + 2 NAD+ + H2O <=> UDP-N-acetyl-D-mannosaminouronate + 2 NADH + 2 H+ (R03317, EC 1.1.1.336). Catalysed by UDP-N-acetyl-D-mannosaminuronic acid dehydrogenase: ELI_13275.

[Reaction sequence 50 (genes listed for only part of it)]
(1) CO2 + D-Ribulose 1,5-bisphosphate <=> 3-Phospho-D-glycerate. Reaction R00024. No gene is listed for this step.
(2) 3-Phospho-D-glycerate <=> 3-Phospho-D-glyceroyl phosphate. Reaction R01512 (ELI_05215), as in step 4 of reaction sequence 10.
(3) 3-Phospho-D-glyceroyl phosphate <=> D-Glyceraldehyde 3-phosphate. Reaction R01061 (ELI_05210), as in step 5 of reaction sequence 10.
(4) D-Glyceraldehyde 3-phosphate <=> Glycerone phosphate. Reaction R01015 (ELI_06470), as in step 6 of reaction sequence 10.
(5) D-Glyceraldehyde 3-phosphate + Glycerone phosphate <=> D-Fructose 1,6-bisphosphate. Reaction R01068 (ELI_05235), as in step 7 of reaction sequence 10.
(6) D-Fructose 1,6-bisphosphate <=> D-Fructose 6-phosphate. Reaction R00762 (ELI_13785), as in step 8 of reaction sequence 10.
(7) D-Fructose 6-phosphate + D-Glyceraldehyde 3-phosphate <=> D-Erythrose 4-phosphate + D-Xylulose 5-phosphate. Reaction R01067 (ELI_05205), as in step 1 of reaction sequence 22.
(8) D-Erythrose 4-phosphate + Glycerone phosphate <=> Sedoheptulose 1,7-bisphosphate. Sedoheptulose 1,7-bisphosphate <=> Glycerone phosphate + D-Erythrose 4-phosphate (R01829, EC 4.1.2.13). Catalysed by fructose-bisphosphate aldolase, class I: ELI_05235.
(9) From the product of step 7: D-Erythrose 4-phosphate + D-Fructose 6-phosphate <=> Sedoheptulose 7-phosphate + D-Glyceraldehyde 3-phosphate. Reaction R08575 (ELI_08705), as in step 2 of reaction sequence 22.
(10) From the product of step 8: Sedoheptulose 1,7-bisphosphate <=> Sedoheptulose 7-phosphate. Sedoheptulose 1,7-bisphosphate + H2O <=> Sedoheptulose 7-phosphate + Orthophosphate (R01845, EC 3.1.3.11, 3.1.3.37). Catalysed by fructose-1,6-bisphosphatase II / sedoheptulose-1,7-bisphosphatase: ELI_13785.
(11) Sedoheptulose 7-phosphate + D-Glyceraldehyde 3-phosphate <=> D-Ribose 5-phosphate + D-Xylulose 5-phosphate. Reaction R01641 (ELI_05205), as in step 3 of reaction sequence 22.
(12) D-Ribose 5-phosphate <=> D-Ribulose 5-phosphate. Reaction R01056 (ELI_05655), as in step 5 of reaction sequence 22.
(13) From the product of step 11: D-Xylulose 5-phosphate <=> D-Ribulose 5-phosphate. Reaction R01529 (ELI_12550), as in step 4 of reaction sequence 22.
(14) D-Ribulose 5-phosphate <=> D-Ribulose 1,5-bisphosphate. Reaction R01523. No gene is listed for this step.

[Reaction sequence 51 (genes listed for only part of it)]
(1) beta-D-Glucose 6-phosphate <=> D-Glucono-1,5-lactone 6-phosphate. Reaction R02736 (ELI_00545), as in step 1 of reaction sequence 26. Alternatively: beta-D-Glucose 6-phosphate + NAD+ <=> D-Glucono-1,5-lactone 6-phosphate + NADH + H+ (R10907, EC 1.1.1.363). Catalysed by glucose-6-phosphate 1-dehydrogenase: ELI_00545.
(2) D-Glucono-1,5-lactone 6-phosphate <=> 6-Phospho-D-gluconate. Reaction R02035 (ELI_09925), as in step 2 of reaction sequence 26.
(3) 6-Phospho-D-gluconate <=> D-Ribulose 5-phosphate. Reaction R01528 or R10221. No gene is listed for this step.
(4) D-Ribulose 5-phosphate <=> D-Xylulose 5-phosphate. Reaction R01529 (ELI_12550), as in step 4 of reaction sequence 22.
(5) From the product of step 3: D-Ribulose 5-phosphate <=> D-Ribose 5-phosphate. Reaction R01056 (ELI_05655), as in step 5 of reaction sequence 22.
(6) D-Ribose 5-phosphate + D-Xylulose 5-phosphate <=> Sedoheptulose 7-phosphate + D-Glyceraldehyde 3-phosphate. Reaction R01641 (ELI_05205), as in step 3 of reaction sequence 22.
(7) Sedoheptulose 7-phosphate + D-Glyceraldehyde 3-phosphate <=> D-Erythrose 4-phosphate + D-Fructose 6-phosphate. Reaction R08575 (ELI_08705), as in step 2 of reaction sequence 22.
(8) D-Erythrose 4-phosphate + D-Xylulose 5-phosphate <=> D-Fructose 6-phosphate + D-Glyceraldehyde 3-phosphate. Reaction R01067 (ELI_05205), as in step 1 of reaction sequence 22.
(9) D-Fructose 6-phosphate <=> alpha-D-Glucose 6-phosphate. alpha-D-Glucose 6-phosphate <=> D-Fructose 6-phosphate (R13199, EC 5.3.1.9). Catalysed by glucose-6-phosphate isomerase: ELI_04850.
(10) alpha-D-Glucose 6-phosphate <=> beta-D-Glucose 6-phosphate (R02739, EC 5.3.1.9). Catalysed by glucose-6-phosphate isomerase: ELI_04850.

[Reaction sequence 52 (genes listed for only part of it)]
(1) alpha-D-Glucose <=> alpha-D-Glucose 6-phosphate. ATP + alpha-D-Glucose <=> ADP + alpha-D-Glucose 6-phosphate (R01786, EC 2.7.1.2). Catalysed by glucokinase: ELI_00535.
(2) alpha-D-Glucose 6-phosphate <=> D-Fructose 6-phosphate. Reaction R13199 (ELI_04850), as in step 9 of reaction sequence 51.
(3) D-Fructose 6-phosphate <=> D-Fructose 1,6-bisphosphate. Reaction R00756 or R05805. No gene is listed for this step.
(4) D-Fructose 1,6-bisphosphate <=> Glycerone phosphate + D-Glyceraldehyde 3-phosphate. Reaction R01068 (ELI_05235), as in step 7 of reaction sequence 10.
(5) Glycerone phosphate <=> D-Glyceraldehyde 3-phosphate. Reaction R01015 (ELI_06470), as in step 6 of reaction sequence 10.
(6) D-Glyceraldehyde 3-phosphate <=> 3-Phospho-D-glyceroyl phosphate. Reaction R01061 (ELI_05210), as in step 5 of reaction sequence 10.
(7) 3-Phospho-D-glyceroyl phosphate <=> 3-Phospho-D-glycerate. Reaction R01512 (ELI_05215), as in step 4 of reaction sequence 10.
(8) 3-Phospho-D-glycerate <=> 2-Phospho-D-glycerate. Reaction R01518 (ELI_13585), as in step 3 of reaction sequence 10.
(9) 2-Phospho-D-glycerate <=> Phosphoenolpyruvate. Reaction R00658 (ELI_05740), as in step 2 of reaction sequence 10.
(10) Phosphoenolpyruvate <=> Pyruvate. ATP + Pyruvate <=> ADP + Phosphoenolpyruvate (R00200, EC 2.7.1.40). Catalysed by pyruvate kinase: ELI_14485.

[Reaction sequence 53 (genes listed for only part of it)]
(1) GTP <=> 2,5-Diamino-6-(5-phospho-D-ribosylamino)pyrimidin-4(3H)-one. GTP + 4 H2O <=> Formate + 2,5-Diamino-6-(5-phospho-D-ribosylamino)pyrimidin-4(3H)-one + 2 Orthophosphate (R00425, EC 3.5.4.25). Catalysed by GTP cyclohydrolase II: ELI_11975; 3,4-dihydroxy 2-butanone 4-phosphate synthase / GTP cyclohydrolase II: ELI_05765.
(2) 2,5-Diamino-6-(5-phospho-D-ribosylamino)pyrimidin-4(3H)-one <=> 5-Amino-6-(5'-phosphoribosylamino)uracil. 2,5-Diamino-6-(5-phospho-D-ribosylamino)pyrimidin-4(3H)-one + H2O <=> 5-Amino-6-(5'-phosphoribosylamino)uracil + Ammonia (R03459, EC 3.5.4.26). Catalysed by diaminohydroxyphosphoribosylaminopyrimidine deaminase / 5-amino-6-(5-phosphoribosylamino)uracil reductase: ELI_00150.
(3) 5-Amino-6-(5'-phosphoribosylamino)uracil <=> 5-Amino-6-(5'-phospho-D-ribitylamino)uracil. 5-Amino-6-(5'-phospho-D-ribitylamino)uracil + NADP+ <=> 5-Amino-6-(5'-phosphoribosylamino)uracil + NADPH + H+ (R03458, EC 1.1.1.193). Catalysed by diaminohydroxyphosphoribosylaminopyrimidine deaminase / 5-amino-6-(5-phosphoribosylamino)uracil reductase: ELI_00150.
(4) 5-Amino-6-(5'-phospho-D-ribitylamino)uracil <=> 5-Amino-6-(1-D-ribitylamino)uracil. Reaction R07280. No gene is listed for this step.
(5) New starting compound: D-Ribulose 5-phosphate <=> L-3,4-Dihydroxybutan-2-one 4-phosphate. D-Ribulose 5-phosphate <=> L-3,4-Dihydroxybutan-2-one 4-phosphate + Formate (R07281, EC 4.1.99.12). Catalysed by 3,4-dihydroxy 2-butanone 4-phosphate synthase / GTP cyclohydrolase II: ELI_05765.
(6) 5-Amino-6-(1-D-ribitylamino)uracil + L-3,4-Dihydroxybutan-2-one 4-phosphate <=> 6,7-Dimethyl-8-(D-ribityl)lumazine. 5-Amino-6-(1-D-ribitylamino)uracil + L-3,4-Dihydroxybutan-2-one 4-phosphate <=> 6,7-Dimethyl-8-(D-ribityl)lumazine + 2 H2O + Orthophosphate (R04457, EC 2.5.1.78). Catalysed by 6,7-dimethyl-8-ribityllumazine synthase: ELI_05760.
(7) 6,7-Dimethyl-8-(D-ribityl)lumazine <=> Riboflavin. 2 6,7-Dimethyl-8-(D-ribityl)lumazine <=> Riboflavin + 5-Amino-6-(1-D-ribitylamino)uracil (R00066, EC 2.5.1.9). Catalysed by riboflavin synthase: ELI_00145.
(8) Riboflavin <=> FMN. ATP + Riboflavin <=> ADP + FMN (R00549, EC 2.7.1.26). Catalysed by riboflavin kinase / FMN adenylyltransferase: ELI_13560.
(9) FMN <=> FAD. ATP + FMN <=> Diphosphate + FAD (R00161, EC 2.7.7.2). Catalysed by riboflavin kinase / FMN adenylyltransferase: ELI_13560.

[Reaction sequence 54 (genes listed for only part of it)]
(1) L-Aspartate <=> 4-Phospho-L-aspartate. Reaction R00480 (ELI_14545), as in step 1 of reaction sequence 8.
(2) 4-Phospho-L-aspartate <=> L-Aspartate 4-semialdehyde. Reaction R02291 (ELI_07430), as in step 2 of reaction sequence 8.
(3) L-Aspartate 4-semialdehyde <=> L-Homoserine. Reaction R01773 (ELI_13775), as in step 3 of reaction sequence 16. Alternatively: Reaction R01775 (ELI_13775), as in step 3 of reaction sequence 16.
(4) L-Homoserine <=> O-Succinyl-L-homoserine. Succinyl-CoA + L-Homoserine <=> CoA + O-Succinyl-L-homoserine (R01777, EC 2.3.1.46). Catalysed by homoserine O-acetyltransferase/O-succinyltransferase: ELI_11410.
(5) O-Succinyl-L-homoserine <=> L-Cystathionine. Reaction R03260. No gene is listed for this step.
(6) From the product of step 3: L-Homoserine <=> O-Phospho-L-homoserine. Reaction R01771 (ELI_01555), as in step 4 of reaction sequence 16.
(7) O-Phospho-L-homoserine <=> L-Cystathionine. Reaction R13363. No gene is listed for this step.
(8) L-Cystathionine <=> L-Homocysteine. L-Cystathionine + H2O <=> L-Homocysteine + Ammonia + Pyruvate (R01286, EC 4.4.1.13). Catalysed by cysteine-S-conjugate beta-lyase: ELI_01900.
(9) L-Homocysteine <=> L-Methionine. 5-Methyltetrahydrofolate + L-Homocysteine <=> Tetrahydrofolate + L-Methionine (R00946, EC 2.1.1.13). Catalysed by 5-methyltetrahydrofolate--homocysteine methyltransferase: ELI_10080, ELI_10090.

[Reaction sequence 55 (genes listed for only part of it)]
(1) L-Glutamate <=> L-Glutamyl-tRNA(Glu). tRNA(Glu) + L-Glutamate + ATP <=> L-Glutamyl-tRNA(Glu) + Diphosphate + AMP (R05578, EC 6.1.1.17). Catalysed by glutamyl-tRNA synthetase: ELI_06540, ELI_14480.
(2) L-Glutamyl-tRNA(Glu) <=> (S)-4-Amino-5-oxopentanoate. Reaction R04109. No gene is listed for this step.
(3) (S)-4-Amino-5-oxopentanoate <=> 5-Aminolevulinate. Reaction R02272. No gene is listed for this step.
(4) 5-Aminolevulinate <=> Porphobilinogen. 2 5-Aminolevulinate <=> Porphobilinogen + 2 H2O (R00036, EC 4.2.1.24). Catalysed by porphobilinogen synthase: ELI_13145.
(5) Porphobilinogen <=> Hydroxymethylbilane. 4 Porphobilinogen + H2O <=> Hydroxymethylbilane + 4 Ammonia (R00084, EC 2.5.1.61). Catalysed by hydroxymethylbilane synthase: ELI_09155.
(6) Hydroxymethylbilane <=> Uroporphyrinogen III. Hydroxymethylbilane <=> Uroporphyrinogen III + H2O (R03165, EC 4.2.1.75). Catalysed by uroporphyrinogen-III synthase: ELI_09150.
(7) Uroporphyrinogen III <=> Coproporphyrinogen III. Uroporphyrinogen III <=> Coproporphyrinogen III + 4 CO2 (R03197, EC 4.1.1.37). Catalysed by uroporphyrinogen decarboxylase: ELI_13005.
(8) Coproporphyrinogen III <=> Protoporphyrinogen IX. Coproporphyrinogen III + Oxygen <=> Protoporphyrinogen IX + 2 CO2 + 2 H2O (R03220, EC 1.3.3.3). Catalysed by coproporphyrinogen III oxidase: ELI_09420.
(9) Protoporphyrinogen IX <=> Protoporphyrin. Protoporphyrinogen IX + 3 Acceptor <=> Protoporphyrin + 3 Reduced acceptor (R12605, EC 1.3.99.-). Catalysed by protoporphyrinogen IX oxidase: ELI_13010.
(10) Protoporphyrin <=> Heme. Protoporphyrin + Fe2+ <=> Heme + 2 H+ (R00310, EC 4.98.1.1). Catalysed by protoporphyrin/coproporphyrin ferrochelatase: ELI_11315.

[Reaction sequence 56]
(1) D-Glyceraldehyde 3-phosphate + Pyruvate <=> 1-Deoxy-D-xylulose 5-phosphate. Pyruvate + D-Glyceraldehyde 3-phosphate <=> 1-Deoxy-D-xylulose 5-phosphate + CO2 (R05636, EC 2.2.1.7). Catalysed by 1-deoxy-D-xylulose-5-phosphate synthase: ELI_12520.
(2) 1-Deoxy-D-xylulose 5-phosphate <=> 2-C-Methyl-D-erythritol 4-phosphate. 2-C-Methyl-D-erythritol 4-phosphate + NADP+ <=> 1-Deoxy-D-xylulose 5-phosphate + NADPH + H+ (R05688, EC 1.1.1.267). Catalysed by 1-deoxy-D-xylulose-5-phosphate reductoisomerase: ELI_03805.
(3) 2-C-Methyl-D-erythritol 4-phosphate <=> 4-(Cytidine 5'-diphospho)-2-C-methyl-D-erythritol. 2-C-Methyl-D-erythritol 4-phosphate + CTP <=> 4-(Cytidine 5'-diphospho)-2-C-methyl-D-erythritol + Diphosphate (R05633, EC 2.7.7.60). Catalysed by 2-C-methyl-D-erythritol 4-phosphate cytidylyltransferase / 2-C-methyl-D-erythritol 2,4-cyclodiphosphate synthase: ELI_06290.
(4) 4-(Cytidine 5'-diphospho)-2-C-methyl-D-erythritol <=> 2-Phospho-4-(cytidine 5'-diphospho)-2-C-methyl-D-erythritol. 4-(Cytidine 5'-diphospho)-2-C-methyl-D-erythritol + ATP <=> 2-Phospho-4-(cytidine 5'-diphospho)-2-C-methyl-D-erythritol + ADP (R05634, EC 2.7.1.148). Catalysed by 4-diphosphocytidyl-2-C-methyl-D-erythritol kinase: ELI_06920.

Name of this pathway: Metabolic pathways - Erythrobacter litoralis HTCC2594
KEGG pathway eli01100
